Result_H_sapiens_RECON1 (ankueken/SCC): Transport, Peroxisomal
Organism: Homo sapiens
120 reactions.

reaction | equation | compartment | EC | gene rule | PMID
ADPtx: ADP transporter, peroxisomal | ADP [cytosol] => ADP [peroxisome] | several | - | - | -
ADPtx_rev: ADP transporter, peroxisomal | ADP [peroxisome] => ADP [cytosol] | several | - | - | -
AMPtp: AMP transporter, peroxisome | AMP [cytosol] => AMP [peroxisome] | several | - | - | -
AMPtp_rev: AMP transporter, peroxisome | AMP [peroxisome] => AMP [cytosol] | several | - | - | -
ATPtx: ATP transporter, peroxisomal | ATP [cytosol] => ATP [peroxisome] | several | - | - | -
ATPtx_rev: ATP transporter, peroxisomal | ATP [peroxisome] => ATP [cytosol] | several | - | - | -
CO2tp: CO2 peroxisomal transport | CO2 [cytosol] => CO2 [peroxisome] | several | - | - | -
CO2tp_rev: CO2 peroxisomal transport | CO2 [peroxisome] => CO2 [cytosol] | several | - | - | -
COAtp: Coenzyme A transport, peroxisomal | CoA [cytosol] => CoA [peroxisome] | several | - | - | -
COAtp_rev: Coenzyme A transport, peroxisomal | CoA [peroxisome] => CoA [cytosol] | several | - | - | -
CRNCAR3tp: Carnitine-propcarnitine carrier, peroxisomal | L-Carnitine [cytosol] + Pcrn c [peroxisome] => Pcrn c [cytosol] + L-Carnitine [peroxisome] | several | - | - | -
CRNCARtp: Carnitine acetylcarnitine carrier  peroxisomal | L-Carnitine [cytosol] + O Acetylcarnitine C9H17NO4 [peroxisome] => O Acetylcarnitine C9H17NO4 [cytosol] + L-Carnitine [peroxisome] | several | - | - | -
FADH2tx: FADH2 transport, glyoxysome | FADH2 [cytosol] => FADH2 [peroxisome] | several | - | - | -
FADH2tx_rev: FADH2 transport, glyoxysome | FADH2 [peroxisome] => FADH2 [cytosol] | several | - | - | -
FADtx: FAD transport by free diffusion, glyoxysome | FAD [cytosol] => FAD [peroxisome] | several | - | - | -
FADtx_rev: FAD transport by free diffusion, glyoxysome | FAD [peroxisome] => FAD [cytosol] | several | - | - | -
GLYCLTtp: Glycolate transport, glyoxysome | Glycolate [cytosol] => Glycolate [peroxisome] | several | - | - | -
H2O2tp: Hydrogen peroxide transport via diffusion, glyoxysome | Hydrogen peroxide [cytosol] => Hydrogen peroxide [peroxisome] | several | - | - | -
H2O2tp_rev: Hydrogen peroxide transport via diffusion, glyoxysome | Hydrogen peroxide [peroxisome] => Hydrogen peroxide [cytosol] | several | - | - | -
H2Otp: H2O transport  peroxisomal | H2O [cytosol] => H2O [peroxisome] | several | - | - | -
H2Otp_rev: H2O transport  peroxisomal | H2O [peroxisome] => H2O [cytosol] | several | - | - | -
HXANtx: Hypoxanthine diffusion in peroxisome | Hypoxanthine [cytosol] => Hypoxanthine [peroxisome] | several | - | - | -
Htx: H transporter, peroxisome | H+ [cytosol] => H+ [peroxisome] | several | - | - | -
Htx_rev: H transporter, peroxisome | H+ [peroxisome] => H+ [cytosol] | several | - | - | -
LYStip: L-lysine transport, peroxisomal (irreversible) | L-Lysine [cytosol] => L-Lysine [peroxisome] | several | - | - | -
NADHtpu: NADH transporter, peroxisome | NADH [cytosol] => NADH [peroxisome] | several | - | - | -
NADPHtxu: NADPH transport, glyoxysome | NADPH [cytosol] => NADPH [peroxisome] | several | - | - | -
NADPtxu: NADP transport, glyoxysome | NADP+ [peroxisome] => NADP+ [cytosol] | several | - | - | -
NADtpu: NAD transporter, peroxisome | NADH [peroxisome] => NADH [cytosol] | several | - | - | -
NAtx: Sodium transport via diffusion (perioxisome) | Sodium [cytosol] => Sodium [peroxisome] | several | - | - | -
NAtx_rev: Sodium transport via diffusion (perioxisome) | Sodium [peroxisome] => Sodium [cytosol] | several | - | - | -
NH4tp: Ammonia peroxisomal transport | Ammonium [cytosol] => Ammonium [peroxisome] | several | - | - | -
NH4tp_rev: Ammonia peroxisomal transport | Ammonium [peroxisome] => Ammonium [cytosol] | several | - | - | -
O2tp: O2 transport glycosome | O2 [cytosol] => O2 [peroxisome] | several | - | - | -
O2tp_rev: O2 transport glycosome | O2 [peroxisome] => O2 [cytosol] | several | - | - | -
OXAtp: Oxalate transport out of peroxisome | Oxalate [peroxisome] => Oxalate [cytosol] | several | - | - | -
PItx: Phosphate transporter, peroxisome | Phosphate [cytosol] => Phosphate [peroxisome] | several | - | - | -
PItx_rev: Phosphate transporter, peroxisome | Phosphate [peroxisome] => Phosphate [cytosol] | several | - | - | -
PPItx: Diphosphate transporter, peroxisome | Diphosphate [cytosol] => Diphosphate [peroxisome] | several | - | - | -
PPItx_rev: Diphosphate transporter, peroxisome | Diphosphate [peroxisome] => Diphosphate [cytosol] | several | - | - | -
URATEtx: Urate export from peroxisome | Urate [peroxisome] => Urate [cytosol] | several | - | - | -
XANtx: Xanthine diffusion in peroxisome | Xanthine [cytosol] => Xanthine [peroxisome] | several | - | - | -
ACALDtx: Acetaldehyde transport via diffusion, glyoxysome | Acetaldehyde [peroxisome] => Acetaldehyde [cytosol] | several | - | - | -
ACALDtx_rev: Acetaldehyde transport via diffusion, glyoxysome | Acetaldehyde [cytosol] => Acetaldehyde [peroxisome] | several | - | - | -
ACACtx: Acetoacetate transport via diffusion, glyoxysome | Acetoacetate [cytosol] => Acetoacetate [peroxisome] | several | - | - | -
ACACtx_rev: Acetoacetate transport via diffusion, glyoxysome | Acetoacetate [peroxisome] => Acetoacetate [cytosol] | several | - | - | -
ADRNCOAtx: Fatty acid intracellular transport | Adrncoa c [cytosol] => Adrncoa c [peroxisome] | several | - | - | -
ADRNCOAtx_rev: Fatty acid intracellular transport | Adrncoa c [peroxisome] => Adrncoa c [cytosol] | several | - | - | -
ARACHCOAtx: Fatty acid intracellular transport | Arachidyl coenzyme A [cytosol] => Arachidyl coenzyme A [peroxisome] | several | - | - | -
ARACHCOAtx_rev: Fatty acid intracellular transport | Arachidyl coenzyme A [peroxisome] => Arachidyl coenzyme A [cytosol] | several | - | - | -
ARACHDCOAtx: Fatty acid intracellular transport | Arachdcoa c [cytosol] => Arachdcoa c [peroxisome] | several | - | - | -
ARACHDCOAtx_rev: Fatty acid intracellular transport | Arachdcoa c [peroxisome] => Arachdcoa c [cytosol] | several | - | - | -
C226COAtx: Fatty acid intracellular transport | C226coa c [cytosol] => C226coa c [peroxisome] | several | - | - | -
C226COAtx_rev: Fatty acid intracellular transport | C226coa c [peroxisome] => C226coa c [cytosol] | several | - | - | -
CLPNDCOAtx: Fatty acid intracellular transport | Clpndcoa c [cytosol] => Clpndcoa c [peroxisome] | several | - | - | -
CLPNDCOAtx_rev: Fatty acid intracellular transport | Clpndcoa c [peroxisome] => Clpndcoa c [cytosol] | several | - | - | -
DCSPTN1COAtx: Fatty acid intracellular transport | Dcsptn1coa c [cytosol] => Dcsptn1coa c [peroxisome] | several | - | - | -
DCSPTN1COAtx_rev: Fatty acid intracellular transport | Dcsptn1coa c [peroxisome] => Dcsptn1coa c [cytosol] | several | - | - | -
DGCHOLtx: Bile acid intracellular transport | Dgchol c [peroxisome] => Dgchol c [cytosol] | several | - | - | -
DGCHOLtx_rev: Bile acid intracellular transport | Dgchol c [cytosol] => Dgchol c [peroxisome] | several | - | - | -
DHCHOLESTANATEtm: Lipid, flip-flop intracellular transport | Dhcholestanate m [mitochondrion] => Dhcholestanate m [peroxisome] | several | - | - | -
DHCHOLESTANATEtm_rev: Lipid, flip-flop intracellular transport | Dhcholestanate m [peroxisome] => Dhcholestanate m [mitochondrion] | several | - | - | -
ETOHtx: Ethanol transport via diffusion, glyoxysome | Ethanol [cytosol] => Ethanol [peroxisome] | several | - | - | -
ETOHtx_rev: Ethanol transport via diffusion, glyoxysome | Ethanol [peroxisome] => Ethanol [cytosol] | several | - | - | -
FRDPtr: Lipid, flip-flop intracellular transport | Farnesyl diphosphate [peroxisome] => Farnesyl diphosphate [endoplasmic reticulum] | several | - | - | -
FRDPtr_rev: Lipid, flip-flop intracellular transport | Farnesyl diphosphate [endoplasmic reticulum] => Farnesyl diphosphate [peroxisome] | several | - | - | -
GCHOLAtx: Bile acid intracellular transport | Gchola c [peroxisome] => Gchola c [cytosol] | several | - | - | -
GCHOLAtx_rev: Bile acid intracellular transport | Gchola c [cytosol] => Gchola c [peroxisome] | several | - | - | -
GDCHOLAtx: Bile acid intracellular transport | Gdchola c [peroxisome] => Gdchola c [cytosol] | several | - | - | -
GDCHOLAtx_rev: Bile acid intracellular transport | Gdchola c [cytosol] => Gdchola c [peroxisome] | several | - | - | -
GLXtp: Glyoxylate transport  peroxisomal | Glyoxylate [cytosol] => Glyoxylate [peroxisome] | several | - | - | -
GLXtp_rev: Glyoxylate transport  peroxisomal | Glyoxylate [peroxisome] => Glyoxylate [cytosol] | several | - | - | -
GLYtp: Glycine passive transport to peroxisome | Glycine [cytosol] => Glycine [peroxisome] | several | - | - | -
GLYtp_rev: Glycine passive transport to peroxisome | Glycine [peroxisome] => Glycine [cytosol] | several | - | - | -
HDD2COAtx: Hdd2coa intracellular transport | Trans-Hexadec-2-enoyl-CoA [cytosol] => Trans-Hexadec-2-enoyl-CoA [peroxisome] | several | - | - | -
HDD2COAtx_rev: Hdd2coa intracellular transport | Trans-Hexadec-2-enoyl-CoA [peroxisome] => Trans-Hexadec-2-enoyl-CoA [cytosol] | several | - | - | -
HEXCCOAtx: Fatty acid intracellular transport | Hexacosanoyl CoA n C260CoA C47H82N7O17P3S [cytosol] => Hexacosanoyl CoA n C260CoA C47H82N7O17P3S [peroxisome] | several | - | - | -
HEXCCOAtx_rev: Fatty acid intracellular transport | Hexacosanoyl CoA n C260CoA C47H82N7O17P3S [peroxisome] => Hexacosanoyl CoA n C260CoA C47H82N7O17P3S [cytosol] | several | - | - | -
HMGCOAtx: Hydroxymethylglutaryl-CoA reversible peroxisomal transport | Hydroxymethylglutaryl CoA C27H39N7O20P3S [cytosol] => Hydroxymethylglutaryl CoA C27H39N7O20P3S [peroxisome] | several | - | - | -
HMGCOAtx_rev: Hydroxymethylglutaryl-CoA reversible peroxisomal transport | Hydroxymethylglutaryl CoA C27H39N7O20P3S [peroxisome] => Hydroxymethylglutaryl CoA C27H39N7O20P3S [cytosol] | several | - | - | -
HPYRtp: Hydroxypyruate transport, peroxisomal | Hydroxypyruvate [cytosol] => Hydroxypyruvate [peroxisome] | several | - | - | -
HPYRtp_rev: Hydroxypyruate transport, peroxisomal | Hydroxypyruvate [peroxisome] => Hydroxypyruvate [cytosol] | several | - | - | -
LGNCCOAtx: Fatty acid intracellular transport | Lgnccoa c [cytosol] => Lgnccoa c [peroxisome] | several | - | - | -
LGNCCOAtx_rev: Fatty acid intracellular transport | Lgnccoa c [peroxisome] => Lgnccoa c [cytosol] | several | - | - | -
NRVNCCOAtx: Fatty acid intracellular transport | Nrvnccoa c [cytosol] => Nrvnccoa c [peroxisome] | several | - | - | -
NRVNCCOAtx_rev: Fatty acid intracellular transport | Nrvnccoa c [peroxisome] => Nrvnccoa c [cytosol] | several | - | - | -
O2Stx: Superoxide anion transport via diffusion (peroxisome) | Superoxide anion [cytosol] => Superoxide anion [peroxisome] | several | - | - | -
O2Stx_rev: Superoxide anion transport via diffusion (peroxisome) | Superoxide anion [peroxisome] => Superoxide anion [cytosol] | several | - | - | -
OCCOAtx: Fatty acid intracellular transport | Octanoyl-CoA (n-C8:0CoA) [cytosol] => Octanoyl-CoA (n-C8:0CoA) [peroxisome] | several | - | - | -
OCCOAtx_rev: Fatty acid intracellular transport | Octanoyl-CoA (n-C8:0CoA) [peroxisome] => Octanoyl-CoA (n-C8:0CoA) [cytosol] | several | - | - | -
ODECOAtx: Fatty acid intracellular transport | Octadecenoyl-CoA (n-C18:1CoA) [cytosol] => Octadecenoyl-CoA (n-C18:1CoA) [peroxisome] | several | - | - | -
ODECOAtx_rev: Fatty acid intracellular transport | Octadecenoyl-CoA (n-C18:1CoA) [peroxisome] => Octadecenoyl-CoA (n-C18:1CoA) [cytosol] | several | - | - | -
PMTCOAtx: Fatty acid intracellular transport | Palmitoyl-CoA (n-C16:0CoA) [cytosol] => Palmitoyl-CoA (n-C16:0CoA) [peroxisome] | several | - | - | -
PMTCOAtx_rev: Fatty acid intracellular transport | Palmitoyl-CoA (n-C16:0CoA) [peroxisome] => Palmitoyl-CoA (n-C16:0CoA) [cytosol] | several | - | - | -
PRISTCOAtx: Pristcoa peroxisomal transport | Pristcoa c [peroxisome] => Pristcoa c [cytosol] | several | - | - | -
PRISTCOAtx_rev: Pristcoa peroxisomal transport | Pristcoa c [cytosol] => Pristcoa c [peroxisome] | several | - | - | -
PRISTtx: Prist peroxisomal transport | Prist c [peroxisome] => Prist c [cytosol] | several | - | - | -
PRISTtx_rev: Prist peroxisomal transport | Prist c [cytosol] => Prist c [peroxisome] | several | - | - | -
SERtp: L-serine transport, peroxisomal | L-Serine [cytosol] => L-Serine [peroxisome] | several | - | - | -
SERtp_rev: L-serine transport, peroxisomal | L-Serine [peroxisome] => L-Serine [cytosol] | several | - | - | -
STCOAtx: Fatty acid intracellular transport | Stearoyl-CoA (n-C18:0CoA) [cytosol] => Stearoyl-CoA (n-C18:0CoA) [peroxisome] | several | - | - | -
STCOAtx_rev: Fatty acid intracellular transport | Stearoyl-CoA (n-C18:0CoA) [peroxisome] => Stearoyl-CoA (n-C18:0CoA) [cytosol] | several | - | - | -
TCHOLAtx: Bile acid intracellular transport | Taurocholic acid C26H45NO7S [peroxisome] => Taurocholic acid C26H45NO7S [cytosol] | several | - | - | -
TCHOLAtx_rev: Bile acid intracellular transport | Taurocholic acid C26H45NO7S [cytosol] => Taurocholic acid C26H45NO7S [peroxisome] | several | - | - | -
TDCHOLAtx: Bile acid intracellular transport | Tdchola c [peroxisome] => Tdchola c [cytosol] | several | - | - | -
TDCHOLAtx_rev: Bile acid intracellular transport | Tdchola c [cytosol] => Tdchola c [peroxisome] | several | - | - | -
TETHEX3COAtx: Fatty acid intracellular transport | Tethex3coa c [cytosol] => Tethex3coa c [peroxisome] | several | - | - | -
TETHEX3COAtx_rev: Fatty acid intracellular transport | Tethex3coa c [peroxisome] => Tethex3coa c [cytosol] | several | - | - | -
TETPENT3COAtx: Fatty acid intracellular transport | Tetpent3coa c [cytosol] => Tetpent3coa c [peroxisome] | several | - | - | -
TETPENT3COAtx_rev: Fatty acid intracellular transport | Tetpent3coa c [peroxisome] => Tetpent3coa c [cytosol] | several | - | - | -
TETPENT6COAtx: Fatty acid intracellular transport | Tetpent6coa c [cytosol] => Tetpent6coa c [peroxisome] | several | - | - | -
TETPENT6COAtx_rev: Fatty acid intracellular transport | Tetpent6coa c [peroxisome] => Tetpent6coa c [cytosol] | several | - | - | -
TETTET6COAtx: Fatty acid intracellular transport | Tettet6coa c [cytosol] => Tettet6coa c [peroxisome] | several | - | - | -
TETTET6COAtx_rev: Fatty acid intracellular transport | Tettet6coa c [peroxisome] => Tettet6coa c [cytosol] | several | - | - | -
THCHOLSTOICtm: Lipid, flip-flop intracellular transport | Thcholstoic m [mitochondrion] => Thcholstoic m [peroxisome] | several | - | - | -
THCHOLSTOICtm_rev: Lipid, flip-flop intracellular transport | Thcholstoic m [peroxisome] => Thcholstoic m [mitochondrion] | several | - | - | -
THP2Ctp: 2,3,4,5-Tetrahydropyridine-2-carboxylate transport, peroxisomal | 2,3,4,5-Tetrahydropyridine-2-carboxylate [cytosol] => 2,3,4,5-Tetrahydropyridine-2-carboxylate [peroxisome] | several | - | - | -
THP2Ctp_rev: 2,3,4,5-Tetrahydropyridine-2-carboxylate transport, peroxisomal | 2,3,4,5-Tetrahydropyridine-2-carboxylate [peroxisome] => 2,3,4,5-Tetrahydropyridine-2-carboxylate [cytosol] | several | - | - | -
TMNDNCCOAtx: Fatty acid intracellular transport | Tmndnccoa c [cytosol] => Tmndnccoa c [peroxisome] | several | - | - | -
TMNDNCCOAtx_rev: Fatty acid intracellular transport | Tmndnccoa c [peroxisome] => Tmndnccoa c [cytosol] | several | - | - | -